SRR9220223.asm1 (Gibbons-Lab/2021_microbiome_course_data): Lipid Metabolism
Organism: an organism or community that the file does not name
8 reactions and 7 genes.
The model file names no subsystems; reactions are grouped by the subsystem or pathway that their identifiers have in BiGG, VMH, KEGG or MetaCyc, so a group may be only a fragment of its pathway.

1. Alkaline phosphatase
   Dihydroxyacetone phosphate + H2O → Dihydroxyacetone + Phosphate  (cytosol)
   Genes: k141_263_35

2. Glycerate kinase
   ATP + (R)-Glycerate → 3-Phospho-D-glycerate + ADP + H+  (cytosol)
   Genes: k141_229_1 or k141_254_26

3. Glycerophosphodiester phosphodiesterase (Glycerophosphocholine)
   Sn-Glycero-3-phosphocholine + H2O → Choline + Glycerol 3-phosphate + H+  (extracellular space)
   Genes: k141_134_53 or k141_185_107

4. Glycerophosphodiester phosphodiesterase (Glycerophosphoethanolamine)
   Glycerophosphoglycerol + H2O → Glycerol 3-phosphate + Glycerol + H+  (extracellular space)
   Genes: k141_134_53 or k141_185_107

5. Glycerophosphodiester phosphodiesterase (Glycerophosphoserine)
   Glycerophosphoserine + H2O → Glycerol 3-phosphate + H+ + L-Serine  (extracellular space)
   Genes: k141_134_53 or k141_185_107

6. Glycerophosphodiester phosphodiesterase (Glycerophosphoglycerol)
   Glycerophosphoglycerol [extracellular space] + H2O [cytosol] → Glycerol 3-phosphate [cytosol] + Glycerol [cytosol] + H+ [cytosol]
   Genes: k141_134_53 or k141_185_107

7. Glycerol kinase (reversible)
   ATP + Glycerol → ADP + Glycerol 3-phosphate + H+  (cytosol)
   Genes: k141_25_28

8. NAD diphosphatase, peroxisomal
   H2O + NAD+ ⇌ AMP + NMN + 2 H+  (cytosol)
   Genes: k141_87_9